Amino sugar and nucleotide sugar metabolism in Enterobacter roggenkampii (metagenomic species pangenome msp_0209)
Subsystem of Gut microbiome atlas model msp_0209, a genome-scale metabolic model of Enterobacter roggenkampii (metagenomic species pangenome msp_0209). It holds 14 reactions.
The model file names no subsystems; reactions are grouped by the subsystem or pathway that their identifiers have in BiGG, VMH, KEGG or MetaCyc, so a group may be only a fragment of its pathway.

- H2O + Chitobiose => 2 N-Acetyl-D-glucosamine in the cytosol. Hexosaminidase (EC 3.2.1.52), no gene assigned.
- D-Glucosamine1-phosphate <=> D-Glucosamine phosphate in the cytosol. D-Glucosamine 1-phosphate 1,6-phosphomutase (EC 5.4.2.10, 5.4.2.2), no gene assigned.
- H2O + D-Glucosamine phosphate <=> NH3 + D-fructose-6-phosphate in the cytosol. D-Glucosamine-6-phosphate ketol-isomerase(deaminating) (EC 3.5.99.6), no gene assigned.
- H2O + Phosphoenolpyruvate + N-Acetylmannosamine 6-phosphate => Phosphate + H+ + N-Acetylneuraminate 9-phosphate in the cytosol. N-Acetylneuraminate 9-phosphate pyruvate-lyase (EC 2.5.1.56, 2.5.1.57), no gene assigned.
- Acetyl-CoA + D-Glucosamine1-phosphate => CoA + H+ + N-Acetyl-D-glucosamine1-phosphate in the cytosol. Acetyl-CoA:D-glucosamine-1-phosphate N-acetyltransferase (EC 2.3.1.157, 2.3.1.4), no gene assigned.
- UTP + N-Acetyl-D-glucosamine1-phosphate <=> PPi + UDP-N-acetylglucosamine in the cytosol. UTP:N-acetyl-alpha-D-glucosamine-1-phosphate uridylyltransferase (EC 2.7.7.23), no gene assigned.
- UDP-N-acetylglucosamine <=> UDP-N-acetyl-D-mannosamine in the cytosol. UDP-N-acetyl-D-glucosamine 2-epimerase (EC 5.1.3.14), no gene assigned.
- H2O + UDP-N-acetyl-D-mannosamine => UDP + N-Acetyl-D-mannosamine in the cytosol. rxn01953 (EC 3.1.4.-, 5.1.3.14), no gene assigned.
- H2O + Phosphoenolpyruvate + N-Acetyl-D-mannosamine => Phosphate + H+ + Neu5Ac in the cytosol. N-Acetylneuraminate pyruvate-lyase (pyruvate-phosphorylating) (EC 2.5.1.56, 4.1.3.19), no gene assigned.
- UDP-N-acetylglucosamine + Phosphoenolpyruvate <=> Phosphate + H+ + UDP-N-acetylglucosamine enolpyruvate in the cytosol. Phosphoenolpyruvate:UDP-N-acetyl-D-glucosamine (EC 2.5.1.7), no gene assigned.
- NADH + H+ + UDP-N-acetylglucosamine enolpyruvate => NAD + UDP-MurNAc in the cytosol. UDP-N-acetylmuramate:NADP+ oxidoreductase (EC 1.1.1.158), no gene assigned.
- NADPH + H+ + UDP-N-acetylglucosamine enolpyruvate => NADP + UDP-MurNAc in the cytosol. UDP-N-acetylmuramate:NADP+ oxidoreductase (EC 1.1.1.158), no gene assigned.
- H2O + MurNAc 6-phosphate => D-Lactate + N-Acetyl-D-glucosamine 6-phosphate in the cytosol. N-acetylmuramate 6-phosphate hydrolase (EC 4.2.1.126), no gene assigned.
- H2O + N-Acetyl-D-glucosamine 6-phosphate => Acetate + D-Glucosamine phosphate in the cytosol. N-Acetyl-D-glucosamine-6-phosphate amidohydrolase (EC 3.5.1.25), no gene assigned.